Peptidoglycan biosynthesis in Thermosynechococcus vestitus BP-1
Subsystem of No description (dengxiao01/model_contorl), a genome-scale metabolic model of Thermosynechococcus vestitus BP-1. It holds 3 reactions and 3 genes.
The model file names no subsystems; reactions are grouped by the subsystem or pathway that their identifiers have in BiGG, VMH, KEGG or MetaCyc, so a group may be only a fragment of its pathway.

1. mnxr109723, EC 3.6.1.27
   di-trans,octa-cis-undecaprenyl diphosphate + H2O ⇌ H(+) + di-trans,octa-cis-undecaprenyl phosphate + phosphate  (generic compartment 1)
   Genes: uppP;bacA;upk;tlr0737
   Rhea 28094, 28095; KEGG R05627; MetaNetX MNXR109723

2. mnxr109725, EC 2.7.8.13
   UMP + di-trans-octa-cis-undecaprenyl diphospho-N-acetyl-alpha-D-muramoyl-L-alanyl-D-glutamyl-meso-2,6-diaminopimeloyl-D-alanyl-D-alanine ⇌ UDP-N-acetyl-alpha-D-muramoyl-L-alanyl-gamma-D-glutamyl-meso-2,6-diaminopimeloyl-D-alanyl-D-alanine + di-trans,octa-cis-undecaprenyl phosphate  (generic compartment 1)
   Genes: mraY;tll0971
   Rhea 28386, 28387; KEGG R05630; MetaNetX MNXR109725

3. mnxr151860, EC 2.4.1.227
   UDP + H(+) + di-trans-octa-cis-undecaprenyl diphospho-[N-acetyl-alpha-D-glucosaminyl-(1->4)]-N-acetyl-alpha-D-muramoyl-L-alanyl-D-glutamyl-meso-2,6-diaminopimeloyl-D-alanyl-D-alanine ⇌ UDP-N-acetyl-alpha-D-glucosamine + di-trans-octa-cis-undecaprenyl diphospho-N-acetyl-alpha-D-muramoyl-L-alanyl-D-glutamyl-meso-2,6-diaminopimeloyl-D-alanyl-D-alanine  (generic compartment 1)
   Genes: murG;tlr1809
   Rhea 31227, 31228; KEGG R05032; MetaNetX MNXR151860